# Metabolic pathways - Marilutibacter alkalisoli (part 1 of 7)
KEGG pathway lyj01100
Organism: Marilutibacter alkalisoli (Prokaryotes > Bacteria > other Gammaproteobacteria > Marilutibacter)
Genes are placed on KEGG's reference pathway by orthology. The organism may not use every step.
Class: Pathway map

Fatty acid biosynthesis, elongation (module M00083, complete in this genome):
Step 1: Acetyl-[acyl-carrier protein] + Malonyl-[acyl-carrier protein] <=> Acetoacetyl-[acp]. Acetyl-[acyl-carrier protein] + Malonyl-[acyl-carrier protein] <=> Acetoacetyl-[acp] + CO2 + Acyl-carrier protein (R04355, EC 2.3.1.179, 2.3.1.41). Catalysed by 3-oxoacyl-[acyl-carrier-protein] synthase I: FKV23_15775; 3-oxoacyl-[acyl-carrier-protein] synthase II: fabF (FKV23_10790).
Step 2: Acetoacetyl-[acp] <=> (3R)-3-Hydroxybutanoyl-[acyl-carrier protein]. (3R)-3-Hydroxybutanoyl-[acyl-carrier protein] + NADP+ <=> Acetoacetyl-[acp] + NADPH + H+ (R04533, EC 1.1.1.100). Catalysed by 3-oxoacyl-[acyl-carrier protein] reductase: FKV23_07550, fabG (FKV23_10800), fabG (FKV23_15840).
Step 3: (3R)-3-Hydroxybutanoyl-[acyl-carrier protein] <=> But-2-enoyl-[acyl-carrier protein]. (3R)-3-Hydroxybutanoyl-[acyl-carrier protein] <=> But-2-enoyl-[acyl-carrier protein] + H2O (R04428, EC 4.2.1.59). Catalysed by 3-hydroxyacyl-[acyl-carrier-protein] dehydratase: FKV23_00785, fabZ (FKV23_11530).
Step 4: But-2-enoyl-[acyl-carrier protein] <=> Butyryl-[acp]. Butyryl-[acp] + NAD+ <=> But-2-enoyl-[acyl-carrier protein] + NADH + H+ (R04429, EC 1.3.1.9). Catalysed by enoyl-[acyl-carrier protein] reductase I: FKV23_10990. Alternatively: Butyryl-[acp] + NADP+ <=> But-2-enoyl-[acyl-carrier protein] + NADPH + H+ (R04430, EC 1.3.1.10). Catalysed by enoyl-[acyl-carrier protein] reductase I: FKV23_10990.
Step 5: Butyryl-[acp] + Malonyl-[acyl-carrier protein] <=> 3-Oxohexanoyl-[acp]. Butyryl-[acp] + Malonyl-[acyl-carrier protein] <=> 3-Oxohexanoyl-[acp] + CO2 + Acyl-carrier protein (R04952, EC 2.3.1.179, 2.3.1.41). Catalysed by 3-oxoacyl-[acyl-carrier-protein] synthase I: FKV23_15775; 3-oxoacyl-[acyl-carrier-protein] synthase II: fabF.
Step 6: 3-Oxohexanoyl-[acp] <=> (3R)-3-Hydroxyhexanoyl-[acyl-carrier protein]. (3R)-3-Hydroxyhexanoyl-[acyl-carrier protein] + NADP+ <=> 3-Oxohexanoyl-[acp] + NADPH + H+ (R04953, EC 1.1.1.100). Catalysed by 3-oxoacyl-[acyl-carrier protein] reductase: FKV23_07550, fabG.
Step 7: (3R)-3-Hydroxyhexanoyl-[acyl-carrier protein] <=> trans-Hex-2-enoyl-[acp]. (3R)-3-Hydroxyhexanoyl-[acyl-carrier protein] <=> trans-Hex-2-enoyl-[acp] + H2O (R04954, EC 4.2.1.59). Catalysed by 3-hydroxyacyl-[acyl-carrier-protein] dehydratase: FKV23_00785, fabZ.
Step 8: trans-Hex-2-enoyl-[acp] <=> Hexanoyl-[acp]. Hexanoyl-[acp] + NAD+ <=> trans-Hex-2-enoyl-[acp] + NADH + H+ (R04955, EC 1.3.1.9). Catalysed by enoyl-[acyl-carrier protein] reductase I: FKV23_10990. Alternatively: Hexanoyl-[acp] + NADP+ <=> trans-Hex-2-enoyl-[acp] + NADPH + H+ (R04956, EC 1.3.1.10). Catalysed by enoyl-[acyl-carrier protein] reductase I: FKV23_10990.
Step 9: Hexanoyl-[acp] + Malonyl-[acyl-carrier protein] <=> 3-Oxooctanoyl-[acp]. Hexanoyl-[acp] + Malonyl-[acyl-carrier protein] <=> 3-Oxooctanoyl-[acp] + CO2 + Acyl-carrier protein (R04957, EC 2.3.1.179, 2.3.1.41). Catalysed by 3-oxoacyl-[acyl-carrier-protein] synthase I: FKV23_15775; 3-oxoacyl-[acyl-carrier-protein] synthase II: fabF.
Step 10: 3-Oxooctanoyl-[acp] <=> (3R)-3-Hydroxyoctanoyl-[acyl-carrier protein]. (3R)-3-Hydroxyoctanoyl-[acyl-carrier protein] + NADP+ <=> 3-Oxooctanoyl-[acp] + NADPH + H+ (R04536, EC 1.1.1.100). Catalysed by 3-oxoacyl-[acyl-carrier protein] reductase: FKV23_07550, fabG.
Step 11: (3R)-3-Hydroxyoctanoyl-[acyl-carrier protein] <=> trans-Oct-2-enoyl-[acp]. (3R)-3-Hydroxyoctanoyl-[acyl-carrier protein] <=> trans-Oct-2-enoyl-[acp] + H2O (R04537, EC 4.2.1.59). Catalysed by 3-hydroxyacyl-[acyl-carrier-protein] dehydratase: FKV23_00785, fabZ.
Step 12: trans-Oct-2-enoyl-[acp] <=> Octanoyl-[acp]. Octanoyl-[acp] + NAD+ <=> trans-Oct-2-enoyl-[acp] + NADH + H+ (R04958, EC 1.3.1.9). Catalysed by enoyl-[acyl-carrier protein] reductase I: FKV23_10990. Alternatively: Octanoyl-[acp] + NADP+ <=> trans-Oct-2-enoyl-[acp] + NADPH + H+ (R04959, EC 1.3.1.10). Catalysed by enoyl-[acyl-carrier protein] reductase I: FKV23_10990.
Step 13: Octanoyl-[acp] + Malonyl-[acyl-carrier protein] <=> 3-Oxodecanoyl-[acp]. Octanoyl-[acp] + Malonyl-[acyl-carrier protein] <=> 3-Oxodecanoyl-[acp] + CO2 + Acyl-carrier protein (R04960, EC 2.3.1.179, 2.3.1.41). Catalysed by 3-oxoacyl-[acyl-carrier-protein] synthase I: FKV23_15775; 3-oxoacyl-[acyl-carrier-protein] synthase II: fabF.
Step 14: 3-Oxodecanoyl-[acp] <=> (3R)-3-Hydroxydecanoyl-[acyl-carrier protein]. (3R)-3-Hydroxydecanoyl-[acyl-carrier protein] + NADP+ <=> 3-Oxodecanoyl-[acp] + NADPH (R04534, EC 1.1.1.100). Catalysed by 3-oxoacyl-[acyl-carrier protein] reductase: FKV23_07550, fabG.
Step 15: (3R)-3-Hydroxydecanoyl-[acyl-carrier protein] <=> trans-Dec-2-enoyl-[acp]. (3R)-3-Hydroxydecanoyl-[acyl-carrier protein] <=> trans-Dec-2-enoyl-[acp] + H2O (R04535, EC 4.2.1.59). Catalysed by 3-hydroxyacyl-[acyl-carrier-protein] dehydratase: FKV23_00785, fabZ.
Step 16: trans-Dec-2-enoyl-[acp] <=> Decanoyl-[acp]. Decanoyl-[acp] + NAD+ <=> trans-Dec-2-enoyl-[acp] + NADH + H+ (R04961, EC 1.3.1.9). Catalysed by enoyl-[acyl-carrier protein] reductase I: FKV23_10990. Alternatively: Decanoyl-[acp] + NADP+ <=> trans-Dec-2-enoyl-[acp] + NADPH + H+ (R04962, EC 1.3.1.10). Catalysed by enoyl-[acyl-carrier protein] reductase I: FKV23_10990.
Step 17: Decanoyl-[acp] + Malonyl-[acyl-carrier protein] <=> 3-Oxododecanoyl-[acp]. Decanoyl-[acp] + Malonyl-[acyl-carrier protein] <=> 3-Oxododecanoyl-[acp] + CO2 + Acyl-carrier protein (R04963, EC 2.3.1.179, 2.3.1.41). Catalysed by 3-oxoacyl-[acyl-carrier-protein] synthase I: FKV23_15775; 3-oxoacyl-[acyl-carrier-protein] synthase II: fabF.
Step 18: 3-Oxododecanoyl-[acp] <=> (3R)-3-Hydroxydodecanoyl-[acyl-carrier protein]. (3R)-3-Hydroxydodecanoyl-[acyl-carrier protein] + NADP+ <=> 3-Oxododecanoyl-[acp] + NADPH + H+ (R04964, EC 1.1.1.100). Catalysed by 3-oxoacyl-[acyl-carrier protein] reductase: FKV23_07550, fabG.
Step 19: (3R)-3-Hydroxydodecanoyl-[acyl-carrier protein] <=> trans-Dodec-2-enoyl-[acp]. (3R)-3-Hydroxydodecanoyl-[acyl-carrier protein] <=> trans-Dodec-2-enoyl-[acp] + H2O (R04965, EC 4.2.1.59). Catalysed by 3-hydroxyacyl-[acyl-carrier-protein] dehydratase: FKV23_00785, fabZ.
Step 20: trans-Dodec-2-enoyl-[acp] <=> Dodecanoyl-[acyl-carrier protein]. Dodecanoyl-[acyl-carrier protein] + NAD+ <=> trans-Dodec-2-enoyl-[acp] + NADH + H+ (R04724, EC 1.3.1.9). Catalysed by enoyl-[acyl-carrier protein] reductase I: FKV23_10990. Alternatively: Dodecanoyl-[acyl-carrier protein] + NADP+ <=> trans-Dodec-2-enoyl-[acp] + NADPH + H+ (R04725, EC 1.3.1.10). Catalysed by enoyl-[acyl-carrier protein] reductase I: FKV23_10990.
Step 21: Dodecanoyl-[acyl-carrier protein] + Malonyl-[acyl-carrier protein] <=> 3-Oxotetradecanoyl-[acp]. Dodecanoyl-[acyl-carrier protein] + Malonyl-[acyl-carrier protein] <=> 3-Oxotetradecanoyl-[acp] + CO2 + Acyl-carrier protein (R04726, EC 2.3.1.179, 2.3.1.41). Catalysed by 3-oxoacyl-[acyl-carrier-protein] synthase I: FKV23_15775; 3-oxoacyl-[acyl-carrier-protein] synthase II: fabF.
Step 22: 3-Oxotetradecanoyl-[acp] <=> (3R)-3-Hydroxytetradecanoyl-[acyl-carrier protein]. (3R)-3-Hydroxytetradecanoyl-[acyl-carrier protein] + NADP+ <=> 3-Oxotetradecanoyl-[acp] + NADPH + H+ (R04566, EC 1.1.1.100). Catalysed by 3-oxoacyl-[acyl-carrier protein] reductase: FKV23_07550, fabG.
Step 23: (3R)-3-Hydroxytetradecanoyl-[acyl-carrier protein] <=> trans-Tetradec-2-enoyl-[acp]. (3R)-3-Hydroxytetradecanoyl-[acyl-carrier protein] <=> trans-Tetradec-2-enoyl-[acp] + H2O (R04568, EC 4.2.1.59). Catalysed by 3-hydroxyacyl-[acyl-carrier-protein] dehydratase: FKV23_00785, fabZ.
Step 24: trans-Tetradec-2-enoyl-[acp] <=> Tetradecanoyl-[acp]. Tetradecanoyl-[acp] + NAD+ <=> trans-Tetradec-2-enoyl-[acp] + NADH + H+ (R04966, EC 1.3.1.9). Catalysed by enoyl-[acyl-carrier protein] reductase I: FKV23_10990. Alternatively: Tetradecanoyl-[acp] + NADP+ <=> trans-Tetradec-2-enoyl-[acp] + NADPH + H+ (R04967, EC 1.3.1.10). Catalysed by enoyl-[acyl-carrier protein] reductase I: FKV23_10990.
Step 25: Tetradecanoyl-[acp] + Malonyl-[acyl-carrier protein] <=> 3-Oxohexadecanoyl-[acp]. Tetradecanoyl-[acp] + Malonyl-[acyl-carrier protein] <=> 3-Oxohexadecanoyl-[acp] + CO2 + Acyl-carrier protein (R04968, EC 2.3.1.179, 2.3.1.41). Catalysed by 3-oxoacyl-[acyl-carrier-protein] synthase I: FKV23_15775; 3-oxoacyl-[acyl-carrier-protein] synthase II: fabF.
Step 26: 3-Oxohexadecanoyl-[acp] <=> (3R)-3-Hydroxypalmitoyl-[acyl-carrier protein]. (3R)-3-Hydroxypalmitoyl-[acyl-carrier protein] + NADP+ <=> 3-Oxohexadecanoyl-[acp] + NADPH + H+ (R04543, EC 1.1.1.100). Catalysed by 3-oxoacyl-[acyl-carrier protein] reductase: FKV23_07550, fabG.
Step 27: (3R)-3-Hydroxypalmitoyl-[acyl-carrier protein] <=> trans-Hexadec-2-enoyl-[acp]. (3R)-3-Hydroxypalmitoyl-[acyl-carrier protein] <=> trans-Hexadec-2-enoyl-[acp] + H2O (R04544, EC 4.2.1.59). Catalysed by 3-hydroxyacyl-[acyl-carrier-protein] dehydratase: FKV23_00785, fabZ.
Step 28: trans-Hexadec-2-enoyl-[acp] <=> Hexadecanoyl-[acp]. Hexadecanoyl-[acp] + NAD+ <=> trans-Hexadec-2-enoyl-[acp] + NADH + H+ (R04969, EC 1.3.1.9). Catalysed by enoyl-[acyl-carrier protein] reductase I: FKV23_10990. Alternatively: Hexadecanoyl-[acp] + NADP+ <=> trans-Hexadec-2-enoyl-[acp] + NADPH + H+ (R04970, EC 1.3.1.10). Catalysed by enoyl-[acyl-carrier protein] reductase I: FKV23_10990.

beta-Oxidation (module M00087, complete in this genome):
Step 1: Palmitoyl-CoA <=> trans-Hexadec-2-enoyl-CoA. Palmitoyl-CoA + FAD <=> trans-Hexadec-2-enoyl-CoA + FADH2 (R01279, EC 1.3.99.-). Catalysed by acyl-CoA dehydrogenase: FKV23_03615.
Step 2: trans-Hexadec-2-enoyl-CoA <=> (S)-3-Hydroxyhexadecanoyl-CoA. (S)-3-Hydroxyhexadecanoyl-CoA <=> trans-Hexadec-2-enoyl-CoA + H2O (R04738, EC 4.2.1.17). Catalysed by 3-hydroxyacyl-CoA dehydrogenase / enoyl-CoA hydratase / 3-hydroxybutyryl-CoA epimerase: FKV23_10750.
Step 3: (S)-3-Hydroxyhexadecanoyl-CoA <=> 3-Oxopalmitoyl-CoA. (S)-3-Hydroxyhexadecanoyl-CoA + NAD+ <=> 3-Oxopalmitoyl-CoA + NADH + H+ (R04737, EC 1.1.1.35). Catalysed by 3-hydroxyacyl-CoA dehydrogenase / enoyl-CoA hydratase / 3-hydroxybutyryl-CoA epimerase: FKV23_10750; 3-hydroxyacyl-CoA dehydrogenase: FKV23_08240.
Step 4: 3-Oxopalmitoyl-CoA <=> Tetradecanoyl-CoA + Acetyl-CoA. Tetradecanoyl-CoA + Acetyl-CoA <=> CoA + 3-Oxopalmitoyl-CoA (R03991, EC 2.3.1.16). Catalysed by acetyl-CoA acyltransferase: FKV23_08245.
Step 5: Tetradecanoyl-CoA <=> trans-Tetradec-2-enoyl-CoA. Tetradecanoyl-CoA + FAD <=> trans-Tetradec-2-enoyl-CoA + FADH2 (R03990, EC 1.3.99.-). Catalysed by acyl-CoA dehydrogenase: FKV23_03615.
Step 6: trans-Tetradec-2-enoyl-CoA <=> (S)-3-Hydroxytetradecanoyl-CoA. (S)-3-Hydroxytetradecanoyl-CoA <=> trans-Tetradec-2-enoyl-CoA + H2O (R04740, EC 4.2.1.17). Catalysed by 3-hydroxyacyl-CoA dehydrogenase / enoyl-CoA hydratase / 3-hydroxybutyryl-CoA epimerase: FKV23_10750.
Step 7: (S)-3-Hydroxytetradecanoyl-CoA <=> 3-Oxotetradecanoyl-CoA. (S)-3-Hydroxytetradecanoyl-CoA + NAD+ <=> 3-Oxotetradecanoyl-CoA + NADH (R04739, EC 1.1.1.35). Catalysed by 3-hydroxyacyl-CoA dehydrogenase / enoyl-CoA hydratase / 3-hydroxybutyryl-CoA epimerase: FKV23_10750; 3-hydroxyacyl-CoA dehydrogenase: FKV23_08240.
Step 8: 3-Oxotetradecanoyl-CoA <=> Lauroyl-CoA + Acetyl-CoA. Lauroyl-CoA + Acetyl-CoA <=> CoA + 3-Oxotetradecanoyl-CoA (R03858, EC 2.3.1.16). Catalysed by acetyl-CoA acyltransferase: FKV23_08245.
Step 9: Lauroyl-CoA <=> 2-trans-Dodecenoyl-CoA. Lauroyl-CoA + FAD <=> 2-trans-Dodecenoyl-CoA + FADH2 (R03857, EC 1.3.99.-). Catalysed by acyl-CoA dehydrogenase: FKV23_03615.
Step 10: 2-trans-Dodecenoyl-CoA <=> (S)-3-Hydroxydodecanoyl-CoA. (S)-3-Hydroxydodecanoyl-CoA <=> 2-trans-Dodecenoyl-CoA + H2O (R04170, EC 4.2.1.17). Catalysed by 3-hydroxyacyl-CoA dehydrogenase / enoyl-CoA hydratase / 3-hydroxybutyryl-CoA epimerase: FKV23_10750.
Step 11: (S)-3-Hydroxydodecanoyl-CoA <=> 3-Oxododecanoyl-CoA. (S)-3-Hydroxydodecanoyl-CoA + NAD+ <=> 3-Oxododecanoyl-CoA + NADH + H+ (R04741, EC 1.1.1.35). Catalysed by 3-hydroxyacyl-CoA dehydrogenase / enoyl-CoA hydratase / 3-hydroxybutyryl-CoA epimerase: FKV23_10750; 3-hydroxyacyl-CoA dehydrogenase: FKV23_08240.
Step 12: 3-Oxododecanoyl-CoA <=> Decanoyl-CoA + Acetyl-CoA. Decanoyl-CoA + Acetyl-CoA <=> CoA + 3-Oxododecanoyl-CoA (R04742, EC 2.3.1.16). Catalysed by acetyl-CoA acyltransferase: FKV23_08245.
Step 13: Decanoyl-CoA <=> trans-Dec-2-enoyl-CoA. Decanoyl-CoA + FAD <=> trans-Dec-2-enoyl-CoA + FADH2 (R04754, EC 1.3.99.-). Catalysed by acyl-CoA dehydrogenase: FKV23_03615.
Step 14: trans-Dec-2-enoyl-CoA <=> (S)-Hydroxydecanoyl-CoA. (S)-Hydroxydecanoyl-CoA <=> trans-Dec-2-enoyl-CoA + H2O (R04744, EC 4.2.1.17). Catalysed by 3-hydroxyacyl-CoA dehydrogenase / enoyl-CoA hydratase / 3-hydroxybutyryl-CoA epimerase: FKV23_10750.
Step 15: (S)-Hydroxydecanoyl-CoA <=> 3-Oxodecanoyl-CoA. (S)-Hydroxydecanoyl-CoA + NAD+ <=> 3-Oxodecanoyl-CoA + NADH + H+ (R04743, EC 1.1.1.35). Catalysed by 3-hydroxyacyl-CoA dehydrogenase: FKV23_08240.
Step 16: 3-Oxodecanoyl-CoA <=> Octanoyl-CoA + Acetyl-CoA. Octanoyl-CoA + Acetyl-CoA <=> CoA + 3-Oxodecanoyl-CoA (R03778, EC 2.3.1.16). Catalysed by acetyl-CoA acyltransferase: FKV23_08245.
Step 17: Octanoyl-CoA <=> trans-Oct-2-enoyl-CoA. Octanoyl-CoA + FAD <=> trans-Oct-2-enoyl-CoA + FADH2 (R03777, EC 1.3.99.-). Catalysed by acyl-CoA dehydrogenase: FKV23_03615.
Step 18: trans-Oct-2-enoyl-CoA <=> (S)-3-Hydroxyoctanoyl-CoA. (S)-3-Hydroxyoctanoyl-CoA <=> trans-Oct-2-enoyl-CoA + H2O (R04746, EC 4.2.1.17). Catalysed by 3-hydroxyacyl-CoA dehydrogenase / enoyl-CoA hydratase / 3-hydroxybutyryl-CoA epimerase: FKV23_10750.
Step 19: (S)-3-Hydroxyoctanoyl-CoA <=> 3-Oxooctanoyl-CoA. (S)-3-Hydroxyoctanoyl-CoA + NAD+ <=> 3-Oxooctanoyl-CoA + NADH + H+ (R04745, EC 1.1.1.35). Catalysed by 3-hydroxyacyl-CoA dehydrogenase / enoyl-CoA hydratase / 3-hydroxybutyryl-CoA epimerase: FKV23_10750; 3-hydroxyacyl-CoA dehydrogenase: FKV23_08240.
Step 20: 3-Oxooctanoyl-CoA <=> Hexanoyl-CoA + Acetyl-CoA. Hexanoyl-CoA + Acetyl-CoA <=> CoA + 3-Oxooctanoyl-CoA (R04747, EC 2.3.1.16). Catalysed by acetyl-CoA acyltransferase: FKV23_08245.
Step 21: Hexanoyl-CoA <=> trans-Hex-2-enoyl-CoA. Hexanoyl-CoA + FAD <=> trans-Hex-2-enoyl-CoA + FADH2 (R04751, EC 1.3.99.-). Catalysed by acyl-CoA dehydrogenase: FKV23_03615.
Step 22: trans-Hex-2-enoyl-CoA <=> (S)-Hydroxyhexanoyl-CoA. (S)-Hydroxyhexanoyl-CoA <=> trans-Hex-2-enoyl-CoA + H2O (R04749, EC 4.2.1.17). Catalysed by 3-hydroxyacyl-CoA dehydrogenase / enoyl-CoA hydratase / 3-hydroxybutyryl-CoA epimerase: FKV23_10750.
Step 23: (S)-Hydroxyhexanoyl-CoA <=> 3-Oxohexanoyl-CoA. (S)-Hydroxyhexanoyl-CoA + NAD+ <=> 3-Oxohexanoyl-CoA + NADH + H+ (R04748, EC 1.1.1.35). Catalysed by 3-hydroxyacyl-CoA dehydrogenase / enoyl-CoA hydratase / 3-hydroxybutyryl-CoA epimerase: FKV23_10750; 3-hydroxyacyl-CoA dehydrogenase: FKV23_08240.
Step 24: 3-Oxohexanoyl-CoA <=> Butanoyl-CoA + Acetyl-CoA. Acetyl-CoA + Butanoyl-CoA <=> CoA + 3-Oxohexanoyl-CoA (R01177, EC 2.3.1.16, 2.3.1.9). Catalysed by acetyl-CoA C-acetyltransferase: FKV23_09960, FKV23_15890; acetyl-CoA acyltransferase: FKV23_08245.
Step 25: Butanoyl-CoA <=> Crotonoyl-CoA. Butanoyl-CoA + FAD <=> FADH2 + Crotonoyl-CoA (R01175, EC 1.3.99.-). Catalysed by acyl-CoA dehydrogenase: FKV23_03615.
Step 26: Crotonoyl-CoA <=> (S)-3-Hydroxybutanoyl-CoA. (S)-3-Hydroxybutanoyl-CoA <=> Crotonoyl-CoA + H2O (R03026, EC 4.2.1.150, 4.2.1.17). Catalysed by short-chain-enoyl-CoA hydratase: FKV23_11290; 3-hydroxyacyl-CoA dehydrogenase / enoyl-CoA hydratase / 3-hydroxybutyryl-CoA epimerase: FKV23_10750.
Step 27: (S)-3-Hydroxybutanoyl-CoA <=> Acetoacetyl-CoA. (S)-3-Hydroxybutanoyl-CoA + NAD+ <=> Acetoacetyl-CoA + NADH + H+ (R01975, EC 1.1.1.35). Catalysed by 3-hydroxyacyl-CoA dehydrogenase / enoyl-CoA hydratase / 3-hydroxybutyryl-CoA epimerase: FKV23_10750; 3-hydroxyacyl-CoA dehydrogenase: FKV23_08240.
Step 28: Acetoacetyl-CoA <=> Acetyl-CoA. 2 Acetyl-CoA <=> CoA + Acetoacetyl-CoA (R00238, EC 2.3.1.16, 2.3.1.9). Catalysed by acetyl-CoA C-acetyltransferase: FKV23_09960, FKV23_15890; acetyl-CoA acyltransferase: FKV23_08245.

Citrate cycle (TCA cycle, Krebs cycle) (module M00009, complete in this genome):
Step 1: Acetyl-CoA + Oxaloacetate <=> Citrate. Citrate + CoA <=> Acetyl-CoA + H2O + Oxaloacetate (R00351, EC 2.3.3.1, 2.3.3.5). Catalysed by citrate synthase: FKV23_02935; 2-methylcitrate synthase: prpC (FKV23_04940).
Step 2: Citrate <=> Isocitrate. Citrate <=> cis-Aconitate + H2O (R01325, EC 4.2.1.3). Catalysed by aconitate hydratase 2 / 2-methylisocitrate dehydratase: acnB (FKV23_07805); aconitate hydratase A / 2-methylisocitrate dehydratase: acnA (FKV23_07790). Then: Isocitrate <=> cis-Aconitate + H2O (R01900, EC 4.2.1.3). Catalysed by aconitate hydratase 2 / 2-methylisocitrate dehydratase: acnB; aconitate hydratase A / 2-methylisocitrate dehydratase: acnA. Alternatively: Citrate <=> Isocitrate (R01324, EC 4.2.1.3). Catalysed by aconitate hydratase 2 / 2-methylisocitrate dehydratase: acnB; aconitate hydratase A / 2-methylisocitrate dehydratase: acnA.
Step 3: Isocitrate <=> 2-Oxoglutarate. Isocitrate + NADP+ <=> Oxalosuccinate + NADPH + H+ (R01899, EC 1.1.1.42). Catalysed by isocitrate dehydrogenase: FKV23_16830. Then: Oxalosuccinate <=> 2-Oxoglutarate + CO2 (R00268, EC 1.1.1.42). Catalysed by isocitrate dehydrogenase: FKV23_16830. Alternatively: Isocitrate + NADP+ <=> 2-Oxoglutarate + CO2 + NADPH + H+ (R00267, EC 1.1.1.42). Catalysed by isocitrate dehydrogenase: FKV23_16830. Alternatively: Isocitrate + NAD+ <=> 2-Oxoglutarate + CO2 + NADH + H+ (R00709, EC 1.1.1.41). Catalysed by isocitrate dehydrogenase (NAD+): FKV23_11075.
Step 4: 2-Oxoglutarate + Enzyme N6-(lipoyl)lysine => [Dihydrolipoyllysine-residue succinyltransferase] S-succinyldihydrolipoyllysine. 2-Oxoglutarate + Thiamin diphosphate <=> 3-Carboxy-1-hydroxypropyl-ThPP + CO2 (R00621, EC 1.2.4.2). Catalysed by 2-oxoglutarate dehydrogenase E1 component: FKV23_07375. Then: 3-Carboxy-1-hydroxypropyl-ThPP + Enzyme N6-(lipoyl)lysine <=> [Dihydrolipoyllysine-residue succinyltransferase] S-succinyldihydrolipoyllysine + Thiamin diphosphate (R03316, EC 1.2.4.2). Catalysed by 2-oxoglutarate dehydrogenase E1 component: FKV23_07375. Alternatively: 2-Oxoglutarate + Enzyme N6-(lipoyl)lysine <=> [Dihydrolipoyllysine-residue succinyltransferase] S-succinyldihydrolipoyllysine + CO2 (R01700, EC 1.2.4.2). Catalysed by 2-oxoglutarate dehydrogenase E1 component: FKV23_07375.
Step 5: [Dihydrolipoyllysine-residue succinyltransferase] S-succinyldihydrolipoyllysine => Succinyl-CoA + Enzyme N6-(dihydrolipoyl)lysine. Succinyl-CoA + Enzyme N6-(dihydrolipoyl)lysine <=> CoA + [Dihydrolipoyllysine-residue succinyltransferase] S-succinyldihydrolipoyllysine (R02570, EC 2.3.1.61). Catalysed by 2-oxoglutarate dehydrogenase E2 component (dihydrolipoamide succinyltransferase): sucB (FKV23_07370).
Step 6: Enzyme N6-(dihydrolipoyl)lysine <=> Enzyme N6-(lipoyl)lysine. Enzyme N6-(dihydrolipoyl)lysine + NAD+ <=> Enzyme N6-(lipoyl)lysine + NADH + H+ (R07618, EC 1.8.1.4). Catalysed by dihydrolipoyl dehydrogenase: lpdA (FKV23_01985), lpdA (FKV23_07365).
Step 7: Succinyl-CoA <=> Succinate. ATP + Succinate + CoA <=> ADP + Orthophosphate + Succinyl-CoA (R00405, EC 6.2.1.5). Catalysed by succinyl-CoA synthetase alpha subunit: sucD (FKV23_13195); succinyl-CoA synthetase beta subunit: sucC (FKV23_13200).
Step 8: Succinate <=> Fumarate. Quinone + Succinate <=> Hydroquinone + Fumarate (R02164, EC 1.3.5.1). Catalysed by succinate dehydrogenase flavoprotein subunit: FKV23_08855; succinate dehydrogenase iron-sulfur subunit: FKV23_08850; succinate dehydrogenase cytochrome b subunit: sdhC (FKV23_08865); succinate dehydrogenase membrane anchor subunit: sdhD (FKV23_08860).
Step 9: Fumarate <=> (S)-Malate. (S)-Malate <=> Fumarate + H2O (R01082, EC 4.2.1.2). Catalysed by fumarate hydratase, class I: FKV23_08980; fumarate hydratase, class II: FKV23_07400.
Step 10: (S)-Malate <=> Oxaloacetate. (S)-Malate + NAD+ <=> Oxaloacetate + NADH + H+ (R00342, EC 1.1.1.37). Catalysed by malate dehydrogenase: FKV23_11660.

Tetrahydrofolate biosynthesis, GTP => THF (module M00126, complete in this genome):
Step 1: GTP <=> Formamidopyrimidine nucleoside triphosphate. GTP + H2O <=> Formamidopyrimidine nucleoside triphosphate (R00428, EC 3.5.4.16). Catalysed by GTP cyclohydrolase IA: folE (FKV23_00575); GTP cyclohydrolase IB: FKV23_10225.
Step 2: Formamidopyrimidine nucleoside triphosphate <=> 2,5-Diaminopyrimidine nucleoside triphosphate. Formamidopyrimidine nucleoside triphosphate + H2O <=> 2,5-Diaminopyrimidine nucleoside triphosphate + Formate (R05046, EC 3.5.4.16). Catalysed by GTP cyclohydrolase IA: folE; GTP cyclohydrolase IB: FKV23_10225.
Step 3: 2,5-Diaminopyrimidine nucleoside triphosphate <=> 2,5-Diamino-6-(5'-triphosphoryl-3',4'-trihydroxy-2'-oxopentyl)-amino-4-oxopyrimidine (R05048, EC 3.5.4.16). Catalysed by GTP cyclohydrolase IA: folE; GTP cyclohydrolase IB: FKV23_10225.
Step 4: 2,5-Diamino-6-(5'-triphosphoryl-3',4'-trihydroxy-2'-oxopentyl)-amino-4-oxopyrimidine <=> 7,8-Dihydroneopterin 3'-triphosphate. 7,8-Dihydroneopterin 3'-triphosphate + H2O <=> 2,5-Diamino-6-(5'-triphosphoryl-3',4'-trihydroxy-2'-oxopentyl)-amino-4-oxopyrimidine (R04639, EC 3.5.4.16). Catalysed by GTP cyclohydrolase IA: folE; GTP cyclohydrolase IB: FKV23_10225.
Step 5: 7,8-Dihydroneopterin 3'-triphosphate <=> Dihydroneopterin phosphate. Reaction R04638. No gene is listed for this step.
Step 6: Dihydroneopterin phosphate <=> 7,8-Dihydroneopterin. Reaction R04621. No gene is listed for this step.
* Alternative to steps 5-6: 7,8-Dihydroneopterin 3'-triphosphate <=> 7,8-Dihydroneopterin. 7,8-Dihydroneopterin 3'-triphosphate + 3 H2O <=> 7,8-Dihydroneopterin + 3 Orthophosphate (R04620, EC 3.1.3.1). Catalysed by alkaline phosphatase: FKV23_05375.
Step 7: 7,8-Dihydroneopterin <=> 6-(Hydroxymethyl)-7,8-dihydropterin. 7,8-Dihydroneopterin <=> Glycolaldehyde + 6-(Hydroxymethyl)-7,8-dihydropterin (R03504, EC 4.1.2.25). Catalysed by 7,8-dihydroneopterin aldolase/epimerase/oxygenase: folB (FKV23_01200).
Step 8: 6-(Hydroxymethyl)-7,8-dihydropterin <=> 6-Hydroxymethyl-7,8-dihydropterin diphosphate. ATP + 6-(Hydroxymethyl)-7,8-dihydropterin <=> AMP + 6-Hydroxymethyl-7,8-dihydropterin diphosphate (R03503, EC 2.7.6.3). Catalysed by 2-amino-4-hydroxy-6-hydroxymethyldihydropteridine diphosphokinase: folK (FKV23_01210), folK (FKV23_06445).
Step 9: From the product of step 7: 6-(Hydroxymethyl)-7,8-dihydropterin <=> Dihydropteroate. 6-(Hydroxymethyl)-7,8-dihydropterin + 4-Aminobenzoate <=> Dihydropteroate + H2O (R03066, EC 2.5.1.15). Catalysed by dihydropteroate synthase: folP (FKV23_05540).
Step 10: From the product of step 8: 6-Hydroxymethyl-7,8-dihydropterin diphosphate <=> Dihydropteroate. 6-Hydroxymethyl-7,8-dihydropterin diphosphate + 4-Aminobenzoate <=> Diphosphate + Dihydropteroate (R03067, EC 2.5.1.15). Catalysed by dihydropteroate synthase: folP.
Step 11: Dihydropteroate <=> Dihydrofolate. ATP + Dihydropteroate + L-Glutamate <=> ADP + Orthophosphate + Dihydrofolate (R02237, EC 6.3.2.12, 6.3.2.17). Catalysed by dihydrofolate synthase / folylpolyglutamate synthase: folC (FKV23_05040).
Step 12: Dihydrofolate <=> Tetrahydrofolate. Tetrahydrofolate + NAD+ <=> Dihydrofolate + NADH + H+ (R00936, EC 1.5.1.3). Catalysed by dihydrofolate reductase: FKV23_12380. Alternatively: Tetrahydrofolate + NADP+ <=> Dihydrofolate + NADPH + H+ (R00939, EC 1.5.1.3). Catalysed by dihydrofolate reductase: FKV23_12380.

De novo purine biosynthesis, PRPP + glutamine => IMP (module M00048, complete in this genome):
Step 1: 5-Phospho-alpha-D-ribose 1-diphosphate + L-Glutamine <=> 5-Phosphoribosylamine. 5-Phosphoribosylamine + Diphosphate + L-Glutamate <=> L-Glutamine + 5-Phospho-alpha-D-ribose 1-diphosphate + H2O (R01072, EC 2.4.2.14). Catalysed by amidophosphoribosyltransferase: purF (FKV23_05060).
Step 2: 5-Phosphoribosylamine <=> 5'-Phosphoribosylglycinamide. ATP + 5-Phosphoribosylamine + Glycine <=> ADP + Orthophosphate + 5'-Phosphoribosylglycinamide (R04144, EC 6.3.4.13). Catalysed by phosphoribosylamine---glycine ligase: purD (FKV23_02290).
Step 3: 5'-Phosphoribosylglycinamide <=> 5'-Phosphoribosyl-N-formylglycinamide. 10-Formyltetrahydrofolate + 5'-Phosphoribosylglycinamide <=> Tetrahydrofolate + 5'-Phosphoribosyl-N-formylglycinamide (R04325, EC 2.1.2.2). Catalysed by phosphoribosylglycinamide formyltransferase 1: FKV23_03955. Alternatively: Formate + ATP + 5'-Phosphoribosylglycinamide <=> ADP + Orthophosphate + 5'-Phosphoribosyl-N-formylglycinamide (R06974, EC 6.3.1.21). Catalysed by phosphoribosylglycinamide formyltransferase 2: purT (FKV23_05890).
Step 4: 5'-Phosphoribosyl-N-formylglycinamide <=> 2-(Formamido)-N1-(5'-phosphoribosyl)acetamidine. ATP + 5'-Phosphoribosyl-N-formylglycinamide + L-Glutamine + H2O <=> ADP + Orthophosphate + 2-(Formamido)-N1-(5'-phosphoribosyl)acetamidine + L-Glutamate (R04463, EC 6.3.5.3). Catalysed by phosphoribosylformylglycinamidine synthase: purL (FKV23_13580).
Step 5: 2-(Formamido)-N1-(5'-phosphoribosyl)acetamidine <=> Aminoimidazole ribotide. ATP + 2-(Formamido)-N1-(5'-phosphoribosyl)acetamidine <=> ADP + Orthophosphate + Aminoimidazole ribotide (R04208, EC 6.3.3.1). Catalysed by phosphoribosylformylglycinamidine cyclo-ligase: purM (FKV23_03960).
Step 6: Aminoimidazole ribotide <=> 5-Carboxyamino-1-(5-phospho-D-ribosyl)imidazole. ATP + Aminoimidazole ribotide + HCO3- <=> ADP + Orthophosphate + 5-Carboxyamino-1-(5-phospho-D-ribosyl)imidazole (R07404, EC 6.3.4.18). Catalysed by 5-(carboxyamino)imidazole ribonucleotide synthase: FKV23_04400.
Step 7: 5-Carboxyamino-1-(5-phospho-D-ribosyl)imidazole <=> 1-(5-Phospho-D-ribosyl)-5-amino-4-imidazolecarboxylate (R07405, EC 5.4.99.18). Catalysed by 5-(carboxyamino)imidazole ribonucleotide mutase: purE (FKV23_04395).
Step 8: 1-(5-Phospho-D-ribosyl)-5-amino-4-imidazolecarboxylate <=> 1-(5'-Phosphoribosyl)-5-amino-4-(N-succinocarboxamide)-imidazole. ATP + 1-(5-Phospho-D-ribosyl)-5-amino-4-imidazolecarboxylate + L-Aspartate <=> ADP + Orthophosphate + 1-(5'-Phosphoribosyl)-5-amino-4-(N-succinocarboxamide)-imidazole (R04591, EC 6.3.2.6). Catalysed by phosphoribosylaminoimidazole-succinocarboxamide synthase: FKV23_13975.
Step 9: 1-(5'-Phosphoribosyl)-5-amino-4-(N-succinocarboxamide)-imidazole <=> 1-(5'-Phosphoribosyl)-5-amino-4-imidazolecarboxamide. 1-(5'-Phosphoribosyl)-5-amino-4-(N-succinocarboxamide)-imidazole <=> Fumarate + 1-(5'-Phosphoribosyl)-5-amino-4-imidazolecarboxamide (R04559, EC 4.3.2.2). Catalysed by adenylosuccinate lyase: purB (FKV23_07395).
Step 10: 1-(5'-Phosphoribosyl)-5-amino-4-imidazolecarboxamide <=> 1-(5'-Phosphoribosyl)-5-formamido-4-imidazolecarboxamide. 10-Formyltetrahydrofolate + 1-(5'-Phosphoribosyl)-5-amino-4-imidazolecarboxamide <=> Tetrahydrofolate + 1-(5'-Phosphoribosyl)-5-formamido-4-imidazolecarboxamide (R04560, EC 2.1.2.3). Catalysed by phosphoribosylaminoimidazolecarboxamide formyltransferase / IMP cyclohydrolase: purH (FKV23_02305).
Step 11: 1-(5'-Phosphoribosyl)-5-formamido-4-imidazolecarboxamide <=> IMP. IMP + H2O <=> 1-(5'-Phosphoribosyl)-5-formamido-4-imidazolecarboxamide (R01127, EC 3.5.4.10). Catalysed by phosphoribosylaminoimidazolecarboxamide formyltransferase / IMP cyclohydrolase: purH.

Valine/isoleucine biosynthesis, pyruvate => valine / 2-oxobutanoate => isoleucine (module M00019, complete in this genome):
Step 1: Pyruvate <=> (S)-2-Acetolactate. (S)-2-Acetolactate + CO2 <=> 2 Pyruvate (R00226, EC 2.2.1.6). Catalysed by acetolactate synthase I/II/III large subunit: FKV23_02575, FKV23_10600; acetolactate synthase II small subunit: FKV23_02570.
Step 2: (S)-2-Acetolactate <=> 3-Hydroxy-3-methyl-2-oxobutanoic acid (R05071, EC 1.1.1.86). Catalysed by ketol-acid reductoisomerase: ilvC (FKV23_02580).
Step 3: 3-Hydroxy-3-methyl-2-oxobutanoic acid => (R)-2,3-Dihydroxy-3-methylbutanoate. (R)-2,3-Dihydroxy-3-methylbutanoate + NADP+ <=> 3-Hydroxy-3-methyl-2-oxobutanoic acid + NADPH + H+ (R04440, EC 1.1.1.86). Catalysed by ketol-acid reductoisomerase: ilvC.
* Alternative to steps 2-3: (S)-2-Acetolactate => (R)-2,3-Dihydroxy-3-methylbutanoate. (R)-2,3-Dihydroxy-3-methylbutanoate + NADP+ <=> (S)-2-Acetolactate + NADPH + H+ (R04439, EC 1.1.1.86). Catalysed by ketol-acid reductoisomerase: ilvC.
Step 4: (R)-2,3-Dihydroxy-3-methylbutanoate <=> 3-Methyl-2-oxobutanoic acid. (R)-2,3-Dihydroxy-3-methylbutanoate <=> 3-Methyl-2-oxobutanoic acid + H2O (R04441, EC 4.2.1.9). Catalysed by dihydroxy-acid dehydratase: FKV23_02585.
Step 5: 3-Methyl-2-oxobutanoic acid <=> L-Valine. L-Valine + 2-Oxoglutarate <=> 3-Methyl-2-oxobutanoic acid + L-Glutamate (R01214, EC 2.6.1.42). Catalysed by branched-chain amino acid aminotransferase: FKV23_02565, FKV23_03385, FKV23_04495.
Step 6: New starting compound: 2-Oxobutanoate <=> (S)-2-Aceto-2-hydroxybutanoate. Pyruvate + 2-Oxobutanoate <=> (S)-2-Aceto-2-hydroxybutanoate + CO2 (R08648, EC 2.2.1.6). Catalysed by acetolactate synthase I/II/III large subunit: FKV23_02575, FKV23_10600; acetolactate synthase II small subunit: FKV23_02570.
Step 7: (S)-2-Aceto-2-hydroxybutanoate <=> (R)-3-Hydroxy-3-methyl-2-oxopentanoate (R05069, EC 1.1.1.86). Catalysed by ketol-acid reductoisomerase: ilvC.
Step 8: (R)-3-Hydroxy-3-methyl-2-oxopentanoate => (R)-2,3-Dihydroxy-3-methylpentanoate. (R)-2,3-Dihydroxy-3-methylpentanoate + NADP+ <=> (R)-3-Hydroxy-3-methyl-2-oxopentanoate + NADPH + H+ (R05068, EC 1.1.1.86). Catalysed by ketol-acid reductoisomerase: ilvC.
Step 9: (R)-2,3-Dihydroxy-3-methylpentanoate <=> (S)-3-Methyl-2-oxopentanoic acid. (R)-2,3-Dihydroxy-3-methylpentanoate <=> (S)-3-Methyl-2-oxopentanoic acid + H2O (R05070, EC 4.2.1.9). Catalysed by dihydroxy-acid dehydratase: FKV23_02585.
Step 10: (S)-3-Methyl-2-oxopentanoic acid <=> L-Isoleucine. L-Isoleucine + 2-Oxoglutarate <=> (S)-3-Methyl-2-oxopentanoic acid + L-Glutamate (R02199, EC 2.6.1.42). Catalysed by branched-chain amino acid aminotransferase: FKV23_02565, FKV23_03385, FKV23_04495.

Heme biosynthesis, plants and bacteria, glutamate => heme (module M00121, complete in this genome):
Step 1: L-Glutamate <=> L-Glutamyl-tRNA(Glu). tRNA(Glu) + L-Glutamate + ATP <=> L-Glutamyl-tRNA(Glu) + Diphosphate + AMP (R05578, EC 6.1.1.17). Catalysed by glutamyl-tRNA synthetase: gltX (FKV23_05090).
Step 2: L-Glutamyl-tRNA(Glu) <=> (S)-4-Amino-5-oxopentanoate. L-Glutamyl-tRNA(Glu) + NADPH + H+ <=> (S)-4-Amino-5-oxopentanoate + tRNA(Glu) + NADP+ (R04109, EC 1.2.1.70). Catalysed by glutamyl-tRNA reductase: FKV23_11955.
Step 3: (S)-4-Amino-5-oxopentanoate <=> 5-Aminolevulinate. 5-Aminolevulinate <=> (S)-4-Amino-5-oxopentanoate (R02272, EC 5.4.3.8). Catalysed by glutamate-1-semialdehyde 2,1-aminomutase: hemL (FKV23_02710).
Step 4: 5-Aminolevulinate <=> Porphobilinogen. 2 5-Aminolevulinate <=> Porphobilinogen + 2 H2O (R00036, EC 4.2.1.24). Catalysed by porphobilinogen synthase: hemB (FKV23_00755).
